# Cardiolipin Biosynthesis CL(i-12:0/a-15:0/i-20:0/i-21:0) (SMP0050035, PW050943)

Organism: Homo sapiens
Category: Disease

## Reactions and transport
1. NADH + Dihydroxyacetone phosphate + Hydrogen Ion => NAD + Glycerol 3-phosphate; catalysed by Glycerol-3-phosphate dehydrogenase [NAD(+)], cytoplasmic (GPD1)
2. Isododecanoyl-CoA + Glycerol 3-phosphate => Coenzyme A + LPA(i-12:0/0:0); catalysed by Glycerol-3-phosphate acyltransferase 1, mitochondrial (GPAM)
3. LPA(i-12:0/0:0) + Anteisopentadecanoyl-CoA => Coenzyme A + PA(i-12:0/a-15:0); catalysed by 1-acyl-sn-glycerol-3-phosphate acyltransferase epsilon (AGPAT5)
4. Cytidine triphosphate + PA(i-12:0/a-15:0) => CDP-DG(i-12:0/a-15:0) + Pyrophosphate; catalysed by Phosphatidate cytidylyltransferase 2 (CDS2); EC 2.7.7.41
5. CDP-DG(i-12:0/a-15:0) + Glycerol 3-phosphate => Cytidine monophosphate + PGP(i-12:0/a-15:0); catalysed by CDP-diacylglycerol--glycerol-3-phosphate 3-phosphatidyltransferase, mitochondrial (PGS1); EC 2.7.8.5
6. Water + PGP(i-12:0/a-15:0) => PG(i-12:0/a-15:0) + Phosphate; catalysed by Phosphatidylglycerophosphatase and protein-tyrosine phosphatase 1 (PTPMT1)
7. CDP-DG(i-20:0/i-21:0) + PG(i-12:0/a-15:0) => Cytidine monophosphate + CL(i-12:0/a-15:0/i-20:0/i-21:0); catalysed by Cardiolipin synthase (CRLS1)

## Linked pathways
Glycolysis via Dihydroxyacetone phosphate

## Proteins
Phosphatidate cytidylyltransferase 2 (CDS2, O95674); Cardiolipin synthase (CRLS1, Q9UJA2); CDP-diacylglycerol--glycerol-3-phosphate 3-phosphatidyltransferase, mitochondrial (PGS1, Q32NB8); Glycerol-3-phosphate acyltransferase 1, mitochondrial (GPAM, Q9HCL2); Glycerol-3-phosphate dehydrogenase [NAD(+)], cytoplasmic (GPD1, P21695); Phosphatidylglycerophosphatase and protein-tyrosine phosphatase 1 (PTPMT1, Q8WUK0); 1-acyl-sn-glycerol-3-phosphate acyltransferase epsilon (AGPAT5, Q9NUQ2)

## Metabolites
Anteisopentadecanoyl-CoA; CDP-DG(i-12:0/a-15:0); CDP-DG(i-20:0/i-21:0); CL(i-12:0/a-15:0/i-20:0/i-21:0); Coenzyme A; Cytidine monophosphate; Cytidine triphosphate; Dihydroxyacetone phosphate; Glycerol 3-phosphate; Hydrogen Ion; Isododecanoyl-CoA; LPA(i-12:0/0:0); NAD; NADH; PA(i-12:0/a-15:0); PG(i-12:0/a-15:0); PGP(i-12:0/a-15:0); Phosphate; Pyrophosphate; Water

## Summary
Cardiolipin (CL) is an important component of the inner mitochondrial membrane where it constitutes about 20% of the total lipid composition. It is essential for the optimal function of numerous enzymes that are involved in mitochondrial energy metabolism. (Wikipedia) Cardiolipin biosynthesis occurs mainly in the mitochondria, but there also exists an alternative synthesis route for CDP-diacylglycerol that takes place in the endoplasmic reticulum. This second route may supplement this pathway. All membrane-localized enzymes are coloured dark green in the image. First, dihydroxyacetone phosphate (or glycerone phosphate) from glycolysis is used by the cytosolic enzyme glycerol-3-phosphate dehydrogenase [NAD(+)] to synthesize sn-glycerol 3-phosphate. Second, the mitochondrial outer membrane enzyme glycerol-3-phosphate acyltransferase esterifies an acyl-group to the sn-1 position of sn-glycerol 3-phosphate to form 1-acyl-sn-glycerol 3-phosphate (lysophosphatidic acid or LPA). Third, the enzyme 1-acyl-sn-glycerol-3-phosphate acyltransferase converts LPA into phosphatidic acid (PA or 1,2-diacyl-sn-glycerol 3-phosphate) by esterifying an acyl-group to the sn-2 position of the glycerol backbone. PA is then transferred to the inner mitochondrial membrane to continue cardiolipin synthesis. Fourth, magnesium-dependent phosphatidate cytidylyltransferase catalyzes the conversion of PA into CDP-diacylglycerol. Fifth, CDP-diacylglycerol--glycerol-3-phosphate 3-phosphatidyltransferase synthesizes phosphatidylglycerophosphate (PGP). Sixth, phosphatidylglycerophosphatase and protein-tyrosine phosphatase dephosphorylates PGP to form phosphatidylglycerol (PG). Last, cardiolipin synthase catalyzes the synthesis of cardiolipin by transferring a phosphatidyl group from a second CDP-diacylglycerol to PG. It requires a divalent metal cation cofactor. Newly synthesized cardiolipins undergo remodeling, a process carried out by the enzyme tafazzin. A mutated tafazzin gene disrupts this post-synthetic remodeling and causes Barth syndrome (BTHS), an X-linked human disease (PMID: 16973164). BTHS patients seem to lack acyl specificity and consequently, many potential cardiolipin species can exist (PMID: 16226238).

## References
PMID 16678169, PMID 21173190, PMID 22409430, PMID 18238778, PMID 16460752, PMID 24549054, PMID 7772607, PMID 14702039, PMID 17974005